BC03_26 (blhansen/GEM_method_review): Glutathione metabolism
Organism: an organism or community that the file does not name
5 reactions and 8 genes.
The model file names no subsystems; reactions are grouped by the subsystem or pathway that their identifiers have in BiGG, VMH, KEGG or MetaCyc, so a group may be only a fragment of its pathway.

1. glutathione peroxidase
   2 glutathionate(1-) + hydrogen peroxide -> glutathione disulfide(2-) + 2 water  (cytoplasm)
   Genes: HGNC:4553 or HGNC:4554 or HGNC:4556 or HGNC:9352 or HGNC:9353

2. glutathione peroxidase, mitochondria, EC 1.11.1.9
   2 glutathionate(1-) + hydrogen peroxide -> glutathione disulfide(2-) + 2 water  (mitochondrion)
   Genes: HGNC:4553 or HGNC:4556 or HGNC:9354

3. (5-L-Glutamyl)-L-amino-acid 5-glutamyltransferase (cyclizing) Glutathione metabolism EC:2.3.2.4
   L-gamma-glutamyl-L-cysteinate(1-) -> 5-oxoprolinate + L-cysteine  (cytoplasm)
   Genes: HGNC:21705

4. 5-Oxoproline amidohydrolase (ATP-hydrolysing) (ir)
   5-oxoprolinate + ATP(4-) + 2 water -> ADP(3-) + L-glutamate(1-) + proton + hydrogenphosphate  (cytoplasm)
   Genes: HGNC:8149

5. gamma-glutamylcyclotransferase
   L-gamma-glutamyl-L-alanine [extracellular space] -> 5-oxoprolinate [cytoplasm] + L-alanine [cytoplasm]
   Genes: HGNC:21705